# Cardiolipin Biosynthesis CL(15:0/16:0/i-21:0/25:0) (SMP0204901)

Organism: Homo sapiens
Category: Metabolite Pathway / Metabolic

## Description
Cardiolipin (CL) is an important component of the inner mitochondrial membrane where it constitutes about 20% of the total lipid composition. It is essential for the optimal function of numerous enzymes that are involved in mitochondrial energy metabolism (Wikipedia). Cardiolipin biosynthesis occurs mainly in the mitochondria, but there also exists an alternative synthesis route for CDP-diacylglycerol that takes place in the endoplasmic reticulum. This second route may supplement this pathway. All membrane-localized enzymes are coloured dark green in the image. First, dihydroxyacetone phosphate (or glycerone phosphate) from glycolysis is used by the cytosolic enzyme glycerol-3-phosphate dehydrogenase [NAD(+)] to synthesize sn-glycerol 3-phosphate. Second, the mitochondrial outer membrane enzyme glycerol-3-phosphate acyltransferase esterifies an acyl-group to the sn-1 position of sn-glycerol 3-phosphate to form 1-acyl-sn-glycerol 3-phosphate (lysophosphatidic acid or LPA). Third, the enzyme 1-acyl-sn-glycerol-3-phosphate acyltransferase converts LPA into phosphatidic acid (PA or 1,2-diacyl-sn-glycerol 3-phosphate) by esterifying an acyl-group to the sn-2 position of the glycerol backbone. PA is then transferred to the inner mitochondrial membrane to continue cardiolipin synthesis. Fourth, magnesium-dependent phosphatidate cytidylyltransferase catalyzes the conversion of PA into CDP-diacylglycerol. Fifth, CDP-diacylglycerol--glycerol-3-phosphate 3-phosphatidyltransferase synthesizes phosphatidylglycerophosphate (PGP). Sixth, phosphatidylglycerophosphatase and protein-tyrosine phosphatase dephosphorylates PGP to form phosphatidylglycerol (PG). Last, cardiolipin synthase catalyzes the synthesis of cardiolipin by transferring a phosphatidyl group from a second CDP-diacylglycerol to PG. It requires a divalent metal cation cofactor.

## References
PMID 16678169, PMID 21173190, PMID 22409430, PMID 18238778, PMID 24549054, PMID 7772607, PMID 14702039, PMID 17974005